Butirosin and neomycin biosynthesis in Olsenella uli (strain ATCC 49627 / DSM 7084 / CIP 109912 / JCM 12494 / VPI D76D-27C)
Subsystem of Path2Models BMID000000140596, a genome-scale metabolic model of Olsenella uli (strain ATCC 49627 / DSM 7084 / CIP 109912 / JCM 12494 / VPI D76D-27C). It holds 3 reactions and 4 genes.
The model assigns no subsystems; reactions are grouped by the KEGG pathway of their KEGG reaction, so a group may be only a fragment of its pathway. Arrows are two-way because the pipeline did not curate directions.

reaction | equation | compartment | EC | gene rule | PMID
ATP:D-glucose 6-phosphotransferase | H(+) + beta-D-glucose 6-phosphate(2-) + ADP <-> ATP + D-glucopyranose | intracellular | 2.7.1.1, 2.7.1.2 | OLSU_RS02635 [Olsu_0533] or OLSU_RS06420 [Olsu_1281] | -
FMNH2:NADP+ oxidoreductase | 2 H(+) + flavin mononucleotide + NADPH <-> FMNH2 + NADP(+) | intracellular | 1.5.1.-, 1.5.1.29, 1.5.1.38, 1.5.1.39 | MetaCyc_GHMD_1228_MONOMER | -
FMNH2:NAD+ oxidoreductase | 2 H(+) + NADH(2-) + flavin mononucleotide <-> FMNH2 + NAD(+) | intracellular | 1.5.1.-, 1.5.1.29, 1.5.1.39, 1.5.1.41, 1.5.1.42 | MetaCyc_GHMD_497_MONOMER | -